AGORA2 Vibrio mimicus VM573: Pyruvate metabolism
Organism: Vibrio mimicus VM573
26 reactions and 49 genes.

1. aldehyde dehydrogenase (aminoacetaldehyde, nad[c]), EC 1.2.1.3
   Aminoacetaldehyde + H2O + NAD+ <=> Glycine + 2 H+ + NADH  (cytosol)
   Genes: VMD_RS02045 or VMD_RS07635 or exaC [WP_000638555.1] or WP_000640054.1 or WP_000192825.1 or VMD_RS0118850 or VMD_RS17400

2. Acyl-CoA hydrolase
   Acyl coenzyme A + H2O <=> R total + CoA + 2 H+  (cytosol)
   Genes: VMD_RS05485

3. (R)-Acetoin racemase
   (R)-Acetoin <=> (S)-Acetoin  (cytosol)
   Genes: WP_000651344.1 or VMD_RS15065

4. 2-Oxogluterate synthase, EC 1.2.4.2, 1.8.1.4, 2.3.1.61
   CO2 + NADH + Succinyl-CoA => 2-Oxoglutarate + CoA + NAD+  (cytosol)
   Genes: VMD_RS11920 or VMD_RS11915

5. alcohol dehydrogenase (glycerol), EC 1.1.1.1
   D-Glyceraldehyde + H+ + NADH <=> Glycerol + NAD+  (cytosol)
   Genes: yiaY [WP_000199488.1] or WP_000383609.1 or VMD_RS11640 or WP_000486148.1 or VMD_RS04850

6. Lactaldehyde Dehydrogenase, EC 1.2.1.22
   H2O + (S)-lactaldehyde + NAD+ => 2 H+ + L-lactate + NADH  (cytosol)
   Genes: VMD_RS16725

7. S lactate acetaldehyde lyase formate forming
   L-lactate => Acetaldehyde + Formate  (cytosol)
   Genes: VMD_RS13105

8. acetaldehyde dehydrogenase (acetylating), EC 1.2.1.10
   Acetaldehyde + CoA + NAD+ <=> Acetyl-CoA + H+ + NADH  (cytosol)
   Genes: VMD_RS11640

9. Acetyl-CoA:carbon-dioxide ligase (ADP-forming), EC 6.4.1.2
   Acetyl-CoA + Carboxybiotin-carboxyl-carrier protein => Holocarboxylase (biotin covalent bound to Lys residue of apoC) + Malonyl-CoA  (cytosol)
   Genes: (VMD_RS07080 or VMD_RS07945) and VMD_RS12645

10. phosphotransacetylase, EC 2.3.1.8
   Acetyl-CoA + phosphate <=> Acetyl phosphate + CoA  (cytosol)
   Genes: VMD_RS09210 or WP_000091714.1

11. acetate kinase, EC 2.7.2.1
   Acetate + ATP <=> Acetyl phosphate + ADP  (cytosol)
   Genes: DYA86_RS01930 [WP_000041138.1] or VMD_RS09215 or WP_000072091.1 or VMD_RS16880

12. acylphosphatase (2), EC 3.6.1.7
   Acetyl phosphate + H2O => Acetate + H+ + phosphate  (cytosol)
   Genes: VMD_RS10095

13. L-Lactate dehydrogenase, irreversible
   2 Ferricytochrome c + L-lactate => 2 Ferrocytochrome C + 2 H+ + Pyruvate  (cytosol)
   Genes: VMD_RS05900

14. 2-aceto-2-hydroxybutanoate synthase, EC 2.2.1.6
   2-Oxobutanoate + H+ + Pyruvate => (S)-2-Aceto-2-hydroxybutanoate + CO2  (cytosol)
   Genes: ilvM [WP_001190201.1] or WP_000425595.1

15. D-Lactate Dehydrogenase, EC 1.1.1.28
   D-lactate + NAD+ <=> H+ + NADH + Pyruvate  (cytosol)
   Genes: VMD_RS17125 or VMD_RS17125

16. pyruvate formate lyase, EC 2.3.1.54
   CoA + Pyruvate => Acetyl-CoA + Formate  (cytosol)
   Genes: (VMD_RS13145 or VMD_RS10795) or VMD_RS10810

17. L-Lactate dehydrogenase (ubiquinone), EC 1.1.2.3
   L-lactate + Ubiquinone-8 => Pyruvate + Ubiquinol-8  (cytosol)
   Genes: VMD_RS05900

18. L-Lactate dehydrogenase (menaquinone), EC 1.1.2.3
   L-lactate + Menaquinone 8 => Menaquinol 8 + Pyruvate  (cytosol)
   Genes: VMD_RS05900

19. Lactaldehyde reductase (glycolaldehyde)
   glycolaldehyde + H+ + NADH <=> 1,2-Ethanediol + NAD+  (cytosol)
   Genes: WP_000010485.1

20. Malic Enzyme (NADP), EC 1.1.1.40
   L-malate + NADP+ => CO2 + NADPH + Pyruvate  (cytosol)
   Genes: VMD_RS15310

21. Methylglyoxal Synthase, EC 4.2.3.3
   Dihydroxyacetone phosphate => methylglyoxal + phosphate  (cytosol)
   Genes: VMD_RS00435 or WP_000754099.1

22. Lactoylglutathione Lyase, EC 4.4.1.5
   Reduced glutathione + methylglyoxal => (R)-S-lactoylglutathionate(1-)  (cytosol)
   Genes: VMD_RS00070 or VMD_RS07900 or VMD_RS11510 or WP_000064973.1 or WP_000163722.1

23. Hydroxyacylglutathione Hydrolase, EC 3.1.2.6
   H2O + (R)-S-lactoylglutathionate(1-) => Reduced glutathione + H+ + D-lactate  (cytosol)
   Genes: WP_000939292.1 or VMD_RS12615

24. D-Lactate dehydrogenase irreversible, EC 1.1.2.4, 1.1.2.5
   2 Ferricytochrome c + D-lactate => 2 Ferrocytochrome C + 2 H+ + Pyruvate  (cytosol)
   Genes: VMD_RS17125

25. D-lactate dehydrogenase, EC 1.1.2.4
   D-lactate + Ubiquinone-8 => Pyruvate + Ubiquinol-8  (cytosol)
   Genes: VMD_RS17125

26. phosphoenolpyruvate carboxylase, EC 4.1.1.31
   CO2 + H2O + Phosphoenolpyruvate => H+ + Oxaloacetate + phosphate  (cytosol)
   Genes: VMD_RS15160 or WP_001003602.1